D-Glutamine and D-glutamate metabolism in Lactobacillus delbrueckii subsp. lactis
Subsystem of Lactobacillus delbrueckii subsp. lactis (Tjmoutinho/Lactobacillus), a genome-scale metabolic model of Lactobacillus delbrueckii subsp. lactis. It holds 3 reactions and 3 genes.
The model file names no subsystems; reactions are grouped by the subsystem or pathway that their identifiers have in BiGG, VMH, KEGG or MetaCyc, so a group may be only a fragment of its pathway.

1. glutamate racemase, EC 5.1.1.3
   L-Glutamate <=> D-Glutamate  (cytosol)
   Genes: 29397_._19_._peg_._545 or 29397_._19_._peg_._1134

2. UDP-N-acetylmuramoyl-L-alanine:D-glutamate ligase(ADP-forming), EC 6.3.2.9
   ATP + D-Glutamate + UDP-N-acetylmuramoyl-L-alanine => ADP + Phosphate + H+ + UDP-N-acetylmuramoyl-L-alanyl-D-glutamate  (cytosol)
   Genes: 29397_._19_._peg_._765

3. UDP-N-acetylmuramate:L-alanine ligase (ADP-forming), EC 6.3.2.8
   ATP + L-Alanine + UDP-MurNAc => ADP + Phosphate + H+ + UDP-N-acetylmuramoyl-L-alanine  (cytosol)